# Carbon metabolism - Microbulbifer thermotolerans
KEGG pathway mthd01200
Organism: Microbulbifer thermotolerans (Prokaryotes > Bacteria > other Gammaproteobacteria > Microbulbifer)
Derived from the reference map by orthology, which does not show that the pathway is active here.
Class: Pathway map

[Pentose phosphate pathway (Pentose phosphate cycle) (module M00004, complete in this genome)]
1) beta-D-Glucose 6-phosphate => D-Glucono-1,5-lactone 6-phosphate. beta-D-Glucose 6-phosphate + NADP+ <=> D-Glucono-1,5-lactone 6-phosphate + NADPH + H+ (R02736, EC 1.1.1.363, 1.1.1.49). Catalysed by glucose-6-phosphate 1-dehydrogenase: A3224_04785. Alternatively: beta-D-Glucose 6-phosphate + NAD+ <=> D-Glucono-1,5-lactone 6-phosphate + NADH + H+ (R10907, EC 1.1.1.363). Catalysed by glucose-6-phosphate 1-dehydrogenase: A3224_04785.
2) D-Glucono-1,5-lactone 6-phosphate => 6-Phospho-D-gluconate. D-Glucono-1,5-lactone 6-phosphate + H2O <=> 6-Phospho-D-gluconate (R02035, EC 3.1.1.31). Catalysed by 6-phosphogluconolactonase: A3224_04790.
3) 6-Phospho-D-gluconate => D-Ribulose 5-phosphate. 6-Phospho-D-gluconate + NADP+ <=> D-Ribulose 5-phosphate + CO2 + NADPH + H+ (R01528, EC 1.1.1.44). Catalysed by 6-phosphogluconate dehydrogenase: A3224_06715. Alternatively: 6-Phospho-D-gluconate + NAD+ <=> D-Ribulose 5-phosphate + CO2 + NADH + H+ (R10221, EC 1.1.1.343). Catalysed by 6-phosphogluconate dehydrogenase: A3224_06715.
4) D-Ribulose 5-phosphate <=> D-Xylulose 5-phosphate (R01529, EC 5.1.3.1). Catalysed by ribulose-phosphate 3-epimerase: A3224_02075.
5) From the product of step 3: D-Ribulose 5-phosphate <=> D-Ribose 5-phosphate. D-Ribose 5-phosphate <=> D-Ribulose 5-phosphate (R01056, EC 5.3.1.6). Catalysed by ribose 5-phosphate isomerase A: A3224_14165.
6) D-Ribose 5-phosphate + D-Xylulose 5-phosphate <=> Sedoheptulose 7-phosphate + D-Glyceraldehyde 3-phosphate. Sedoheptulose 7-phosphate + D-Glyceraldehyde 3-phosphate <=> D-Ribose 5-phosphate + D-Xylulose 5-phosphate (R01641, EC 2.2.1.1). Catalysed by transketolase: A3224_14510.
7) Sedoheptulose 7-phosphate + D-Glyceraldehyde 3-phosphate <=> D-Erythrose 4-phosphate + D-Fructose 6-phosphate (R08575, EC 2.2.1.2). Catalysed by transaldolase: A3224_12060.
8) D-Erythrose 4-phosphate + D-Xylulose 5-phosphate <=> D-Fructose 6-phosphate + D-Glyceraldehyde 3-phosphate. D-Fructose 6-phosphate + D-Glyceraldehyde 3-phosphate <=> D-Erythrose 4-phosphate + D-Xylulose 5-phosphate (R01067, EC 2.2.1.1). Catalysed by transketolase: A3224_14510.
9) D-Fructose 6-phosphate <=> alpha-D-Glucose 6-phosphate. alpha-D-Glucose 6-phosphate <=> D-Fructose 6-phosphate (R13199, EC 5.3.1.9). Catalysed by glucose-6-phosphate isomerase: A3224_05515, A3224_11515.
10) alpha-D-Glucose 6-phosphate <=> beta-D-Glucose 6-phosphate (R02739, EC 5.3.1.9). Catalysed by glucose-6-phosphate isomerase: A3224_05515, A3224_11515.

[Glycolysis (Embden-Meyerhof pathway), glucose => pyruvate (module M00001, complete in this genome)]
1) alpha-D-Glucose => alpha-D-Glucose 6-phosphate. ATP + alpha-D-Glucose <=> ADP + alpha-D-Glucose 6-phosphate (R01786, EC 2.7.1.2). Catalysed by glucokinase: A3224_13685.
2) alpha-D-Glucose 6-phosphate <=> D-Fructose 6-phosphate. Reaction R13199 (A3224_05515, A3224_11515), as in step 9 of module M00004.
3) D-Fructose 6-phosphate => D-Fructose 1,6-bisphosphate. ATP + D-Fructose 6-phosphate <=> ADP + D-Fructose 1,6-bisphosphate (R00756, EC 2.7.1.11). Catalysed by ATP-dependent phosphofructokinase / diphosphate-dependent phosphofructokinase: A3224_04225.
4) D-Fructose 1,6-bisphosphate <=> Glycerone phosphate + D-Glyceraldehyde 3-phosphate (R01068, EC 4.1.2.13). Catalysed by fructose-bisphosphate aldolase, class I: A3224_10020; fructose-bisphosphate aldolase, class II: A3224_14440; fructose-bisphosphate aldolase, class I: A3224_01565.
5) Glycerone phosphate <=> D-Glyceraldehyde 3-phosphate. D-Glyceraldehyde 3-phosphate <=> Glycerone phosphate (R01015, EC 5.3.1.1). Catalysed by triosephosphate isomerase (TIM): A3224_03815.
6) D-Glyceraldehyde 3-phosphate <=> 3-Phospho-D-glyceroyl phosphate. D-Glyceraldehyde 3-phosphate + Orthophosphate + NAD+ <=> 3-Phospho-D-glyceroyl phosphate + NADH + H+ (R01061, EC 1.2.1.12). Catalysed by glyceraldehyde 3-phosphate dehydrogenase (phosphorylating): gapA (A3224_04800), A3224_08205, A3224_08605.
7) 3-Phospho-D-glyceroyl phosphate <=> 3-Phospho-D-glycerate. ATP + 3-Phospho-D-glycerate <=> ADP + 3-Phospho-D-glyceroyl phosphate (R01512, EC 2.7.2.3). Catalysed by phosphoglycerate kinase: A3224_14445.
8) 3-Phospho-D-glycerate <=> 2-Phospho-D-glycerate. 2-Phospho-D-glycerate <=> 3-Phospho-D-glycerate (R01518, EC 5.4.2.12). Catalysed by 2,3-bisphosphoglycerate-independent phosphoglycerate mutase: A3224_14920.
9) 2-Phospho-D-glycerate <=> Phosphoenolpyruvate. 2-Phospho-D-glycerate <=> Phosphoenolpyruvate + H2O (R00658, EC 4.2.1.11). Catalysed by enolase 1/2/3: eno (A3224_10550).
10) Phosphoenolpyruvate => Pyruvate. ATP + Pyruvate <=> ADP + Phosphoenolpyruvate (R00200, EC 2.7.1.40). Catalysed by pyruvate kinase: A3224_04805.

[Citrate cycle (TCA cycle, Krebs cycle) (module M00009, complete in this genome)]
1) Acetyl-CoA + Oxaloacetate <=> Citrate. Citrate + CoA <=> Acetyl-CoA + H2O + Oxaloacetate (R00351, EC 2.3.3.1, 2.3.3.5). Catalysed by citrate synthase: gltA (A3224_05380); 2-methylcitrate synthase: A3224_08510.
2) Citrate => Isocitrate. Citrate <=> cis-Aconitate + H2O (R01325, EC 4.2.1.3). Catalysed by aconitate hydratase: A3224_12935; aconitate hydratase 2 / 2-methylisocitrate dehydratase: A3224_08970. Then: Isocitrate <=> cis-Aconitate + H2O (R01900, EC 4.2.1.3). Catalysed by aconitate hydratase: A3224_12935; aconitate hydratase 2 / 2-methylisocitrate dehydratase: A3224_08970. Alternatively: Citrate <=> Isocitrate (R01324, EC 4.2.1.3). Catalysed by aconitate hydratase: A3224_12935; aconitate hydratase 2 / 2-methylisocitrate dehydratase: A3224_08970.
3) Isocitrate => 2-Oxoglutarate. Isocitrate + NADP+ <=> Oxalosuccinate + NADPH + H+ (R01899, EC 1.1.1.42). Catalysed by isocitrate dehydrogenase: A3224_07985. Then: Oxalosuccinate <=> 2-Oxoglutarate + CO2 (R00268, EC 1.1.1.42). Catalysed by isocitrate dehydrogenase: A3224_07985. Alternatively: Isocitrate + NADP+ <=> 2-Oxoglutarate + CO2 + NADPH + H+ (R00267, EC 1.1.1.42). Catalysed by isocitrate dehydrogenase: A3224_07985.
4) 2-Oxoglutarate + Enzyme N6-(lipoyl)lysine => [Dihydrolipoyllysine-residue succinyltransferase] S-succinyldihydrolipoyllysine. 2-Oxoglutarate + Thiamin diphosphate <=> 3-Carboxy-1-hydroxypropyl-ThPP + CO2 (R00621, EC 1.2.4.2). Catalysed by 2-oxoglutarate dehydrogenase E1 component: A3224_05410. Then: 3-Carboxy-1-hydroxypropyl-ThPP + Enzyme N6-(lipoyl)lysine <=> [Dihydrolipoyllysine-residue succinyltransferase] S-succinyldihydrolipoyllysine + Thiamin diphosphate (R03316, EC 1.2.4.2). Catalysed by 2-oxoglutarate dehydrogenase E1 component: A3224_05410. Alternatively: 2-Oxoglutarate + Enzyme N6-(lipoyl)lysine <=> [Dihydrolipoyllysine-residue succinyltransferase] S-succinyldihydrolipoyllysine + CO2 (R01700, EC 1.2.4.2). Catalysed by 2-oxoglutarate dehydrogenase E1 component: A3224_05410.
5) [Dihydrolipoyllysine-residue succinyltransferase] S-succinyldihydrolipoyllysine => Succinyl-CoA + Enzyme N6-(dihydrolipoyl)lysine. Succinyl-CoA + Enzyme N6-(dihydrolipoyl)lysine <=> CoA + [Dihydrolipoyllysine-residue succinyltransferase] S-succinyldihydrolipoyllysine (R02570, EC 2.3.1.61). Catalysed by 2-oxoglutarate dehydrogenase E2 component (dihydrolipoamide succinyltransferase): A3224_05415.
6) Enzyme N6-(dihydrolipoyl)lysine => Enzyme N6-(lipoyl)lysine. Enzyme N6-(dihydrolipoyl)lysine + NAD+ <=> Enzyme N6-(lipoyl)lysine + NADH + H+ (R07618, EC 1.8.1.4). Catalysed by dihydrolipoyl dehydrogenase: A3224_05420.
7) Succinyl-CoA <=> Succinate. ATP + Succinate + CoA <=> ADP + Orthophosphate + Succinyl-CoA (R00405, EC 6.2.1.5). Catalysed by succinyl-CoA synthetase alpha subunit: A3224_05430; succinyl-CoA synthetase beta subunit: sucC (A3224_05425). Alternatively: Succinyl-CoA + Acetate <=> Acetyl-CoA + Succinate (R10343, EC 2.8.3.18). Catalysed by succinyl-CoA:acetate CoA-transferase: A3224_15615.
8) Succinate <=> Fumarate. Quinone + Succinate <=> Hydroquinone + Fumarate (R02164, EC 1.3.5.1). Catalysed by succinate dehydrogenase flavoprotein subunit: sdhA (A3224_05395); succinate dehydrogenase iron-sulfur subunit: sdhB (A3224_05400); succinate dehydrogenase cytochrome b subunit: A3224_05385; succinate dehydrogenase membrane anchor subunit: A3224_05390.
9) Fumarate <=> (S)-Malate. (S)-Malate <=> Fumarate + H2O (R01082, EC 4.2.1.2). Catalysed by fumarate hydratase, class I: A3224_10705; fumarate hydratase, class II: aspA (A3224_09390).
10) (S)-Malate <=> Oxaloacetate. (S)-Malate + NAD+ <=> Oxaloacetate + NADH + H+ (R00342, EC 1.1.1.37). Catalysed by malate dehydrogenase: A3224_07820.

[Methylcitrate cycle (module M00982, complete in this genome)]
1) Oxaloacetate + Propanoyl-CoA <=> 2-Methylcitrate. 2-Methylcitrate + CoA <=> Propanoyl-CoA + Oxaloacetate + H2O (R00931, EC 2.3.3.5). Catalysed by 2-methylcitrate synthase: A3224_08510.
2) 2-Methylcitrate => 2-Methyl-trans-aconitate. 2-Methylcitrate <=> 2-Methyl-trans-aconitate + H2O (R11263, EC 4.2.1.117). Catalysed by 2-methylcitrate dehydratase (2-methyl-trans-aconitate forming): A3224_08505.
3) 2-Methyl-trans-aconitate <=> (Z)-But-2-ene-1,2,3-tricarboxylate (R11264, EC 5.3.3.-). Catalysed by 2-methylaconitate isomerase: A3224_08500.
- Alternative to steps 2-3: 2-Methylcitrate => (Z)-But-2-ene-1,2,3-tricarboxylate. 2-Methylcitrate <=> (Z)-But-2-ene-1,2,3-tricarboxylate + H2O (R04424, EC 4.2.1.79). Catalysed by 2-methylcitrate dehydratase: prpD (A3224_08495).
4) (Z)-But-2-ene-1,2,3-tricarboxylate <=> (2S,3R)-3-Hydroxybutane-1,2,3-tricarboxylate. (2S,3R)-3-Hydroxybutane-1,2,3-tricarboxylate <=> (Z)-But-2-ene-1,2,3-tricarboxylate + H2O (R04425, EC 4.2.1.99). Catalysed by aconitate hydratase 2 / 2-methylisocitrate dehydratase: A3224_08970.
5) (2S,3R)-3-Hydroxybutane-1,2,3-tricarboxylate <=> Succinate. (2S,3R)-3-Hydroxybutane-1,2,3-tricarboxylate <=> Pyruvate + Succinate (R00409, EC 4.1.3.30). Catalysed by isocitrate/methylisocitrate lyase: A3224_07925; methylisocitrate lyase: prpB (A3224_08515).
6) Succinate <=> Fumarate. Reaction R02164 (sdhA, sdhB, A3224_05385, A3224_05390), as in step 8 of module M00009.
7) Fumarate <=> (S)-Malate. Reaction R01082 (A3224_10705, aspA), as in step 9 of module M00009.
8) (S)-Malate <=> Oxaloacetate. Reaction R00342 (A3224_07820), as in step 10 of module M00009.

[Glyoxylate cycle (module M00012, complete in this genome)]
1) Acetyl-CoA + Oxaloacetate <=> Citrate. Reaction R00351 (gltA, A3224_08510), as in step 1 of module M00009.
2) Citrate => cis-Aconitate. Reaction R01325 (A3224_12935, A3224_08970), as in step 2 of module M00009.
3) cis-Aconitate => Isocitrate. Reaction R01900 (A3224_12935, A3224_08970), as in step 2 of module M00009.
4) Isocitrate => Glyoxylate. Isocitrate <=> Succinate + Glyoxylate (R00479, EC 4.1.3.1). Catalysed by isocitrate/methylisocitrate lyase: A3224_07925.
5) Acetyl-CoA + Glyoxylate <=> (S)-Malate. (S)-Malate + CoA <=> Acetyl-CoA + H2O + Glyoxylate (R00472, EC 2.3.3.9). Catalysed by malate synthase: A3224_07935.
6) (S)-Malate <=> Oxaloacetate. Reaction R00342 (A3224_07820), as in step 10 of module M00009.

[Entner-Doudoroff pathway, glucose-6P => glyceraldehyde-3P + pyruvate (module M00008, complete in this genome)]
1) beta-D-Glucose 6-phosphate => D-Glucono-1,5-lactone 6-phosphate. Reaction R02736 (A3224_04785), as in step 1 of module M00004.
2) D-Glucono-1,5-lactone 6-phosphate => 6-Phospho-D-gluconate. Reaction R02035 (A3224_04790), as in step 2 of module M00004.
3) 6-Phospho-D-gluconate => 2-Dehydro-3-deoxy-6-phospho-D-gluconate. 6-Phospho-D-gluconate <=> 2-Dehydro-3-deoxy-6-phospho-D-gluconate + H2O (R02036, EC 4.2.1.12). Catalysed by phosphogluconate dehydratase: A3224_04780.
4) 2-Dehydro-3-deoxy-6-phospho-D-gluconate <=> D-Glyceraldehyde 3-phosphate + Pyruvate (R05605, EC 4.1.2.14). Catalysed by 2-dehydro-3-deoxyphosphogluconate aldolase / (4S)-4-hydroxy-2-oxoglutarate aldolase: A3224_04795.

[Glycine cleavage system (module M00621, complete in this genome)]
1) Glycine + Lipoylprotein <=> [Protein]-S8-aminomethyldihydrolipoyllysine + CO2 (R03425, EC 1.4.4.2). Catalysed by glycine cleavage system P protein (glycine dehydrogenase): A3224_11555.
2) [Protein]-S8-aminomethyldihydrolipoyllysine + Tetrahydrofolate <=> Dihydrolipoylprotein + 5,10-Methylenetetrahydrofolate + Ammonia (R04125, EC 2.1.2.10). Catalysed by glycine cleavage system T protein (aminomethyltransferase): gcvT (A3224_14100).
3) Dihydrolipoylprotein => Lipoylprotein. Dihydrolipoylprotein + NAD+ <=> Lipoylprotein + NADH + H+ (R03815, EC 1.8.1.4). Catalysed by dihydrolipoyl dehydrogenase: A3224_05420.
4) From the substrate of step 2: Glycine + Tetrahydrofolate => Ammonia + 5,10-Methylenetetrahydrofolate. Glycine + Tetrahydrofolate + NAD+ <=> 5,10-Methylenetetrahydrofolate + Ammonia + CO2 + NADH + H+ (R01221, EC 1.4.1.27). Catalysed by glycine cleavage system P protein (glycine dehydrogenase): A3224_11555; dihydrolipoyl dehydrogenase: A3224_05420; glycine cleavage system T protein (aminomethyltransferase): gcvT; glycine cleavage system H protein: A3224_14095.

[Serine biosynthesis, glycerate-3P => serine (module M00020, complete in this genome)]
1) 3-Phospho-D-glycerate => 3-Phosphonooxypyruvate. 3-Phospho-D-glycerate + NAD+ <=> 3-Phosphonooxypyruvate + NADH + H+ (R01513, EC 1.1.1.95). Catalysed by D-3-phosphoglycerate dehydrogenase / 2-oxoglutarate reductase: A3224_14425.
2) 3-Phosphonooxypyruvate => O-Phospho-L-serine. O-Phospho-L-serine + 2-Oxoglutarate <=> 3-Phosphonooxypyruvate + L-Glutamate (R04173, EC 2.6.1.52). Catalysed by phosphoserine aminotransferase: A3224_06905.
3) O-Phospho-L-serine => L-Serine. O-Phospho-L-serine + H2O <=> L-Serine + Orthophosphate (R00582, EC 3.1.3.3). Catalysed by phosphoserine phosphatase: A3224_01625.

[Cysteine biosynthesis, serine => cysteine (module M00021, complete in this genome)]
1) L-Serine => O-Acetyl-L-serine. L-Serine + Acetyl-CoA <=> O-Acetyl-L-serine + CoA (R00586, EC 2.3.1.30). Catalysed by serine O-acetyltransferase: A3224_01520, A3224_04200.
2) O-Acetyl-L-serine + Hydrogen sulfide => L-Cysteine. O-Acetyl-L-serine + Hydrogen sulfide <=> L-Cysteine + Acetate (R00897, EC 2.5.1.47). Catalysed by cysteine synthase: A3224_15195.

[Formaldehyde assimilation, serine pathway (module M00346, partly present)]
1) Glycine => L-Serine. 5,10-Methylenetetrahydrofolate + Glycine + H2O <=> Tetrahydrofolate + L-Serine (R00945, EC 2.1.2.1). Catalysed by glycine hydroxymethyltransferase: glyA (A3224_12650).
2) L-Serine => Hydroxypyruvate. Reaction R00588. No gene is listed for this step.
3) Hydroxypyruvate => D-Glycerate. D-Glycerate + NAD+ <=> Hydroxypyruvate + NADH + H+ (R01388, EC 1.1.1.29). Catalysed by glycerate dehydrogenase: A3224_03205.
4) D-Glycerate => 2-Phospho-D-glycerate. Reaction R08572. No gene is listed for this step.
5) 2-Phospho-D-glycerate <=> Phosphoenolpyruvate. Reaction R00658 (eno), as in step 9 of module M00001.
6) Phosphoenolpyruvate => Oxaloacetate. Orthophosphate + Oxaloacetate <=> H2O + Phosphoenolpyruvate + CO2 (R00345, EC 4.1.1.31). Catalysed by phosphoenolpyruvate carboxylase: A3224_01370.
7) Oxaloacetate <=> (S)-Malate. Reaction R00342 (A3224_07820), as in step 10 of module M00009.
8) (S)-Malate => L-Malyl-CoA. Reaction R01256. No gene is listed for this step.
9) L-Malyl-CoA <=> Glyoxylate. Reaction R00473. No gene is listed for this step.
10) Glyoxylate => Glycine. Reaction R00588. No gene is listed for this step.

[Further reactions]
- Acetyl-CoA => Malonyl-CoA. ATP + Acetyl-CoA + HCO3- <=> ADP + Orthophosphate + Malonyl-CoA (R00742, EC 6.4.1.2). Catalysed by acetyl-CoA carboxylase, biotin carboxylase subunit: A3224_02150; acetyl-CoA carboxylase carboxyl transferase subunit alpha: A3224_10615; acetyl-CoA carboxylase carboxyl transferase subunit beta: A3224_05710; acetyl-CoA carboxylase biotin carboxyl carrier protein: A3224_02155.
- 3-Hydroxypropionyl-CoA => Propenoyl-CoA. 3-Hydroxypropionyl-CoA <=> Propenoyl-CoA + H2O (R03045, EC 4.2.1.17). Catalysed by 3-hydroxyacyl-CoA dehydrogenase / enoyl-CoA hydratase / 3-hydroxybutyryl-CoA epimerase / enoyl-CoA isomerase: fadB (A3224_09215).
- Crotonoyl-CoA <=> (S)-3-Hydroxybutanoyl-CoA. (S)-3-Hydroxybutanoyl-CoA <=> Crotonoyl-CoA + H2O (R03026, EC 4.2.1.150, 4.2.1.17). Catalysed by short-chain-enoyl-CoA hydratase: A3224_10125; 3-hydroxyacyl-CoA dehydrogenase / enoyl-CoA hydratase / 3-hydroxybutyryl-CoA epimerase / enoyl-CoA isomerase: fadB.
- (S)-3-Hydroxybutanoyl-CoA <=> Acetoacetyl-CoA. (S)-3-Hydroxybutanoyl-CoA + NAD+ <=> Acetoacetyl-CoA + NADH + H+ (R01975, EC 1.1.1.35). Catalysed by 3-hydroxyacyl-CoA dehydrogenase / enoyl-CoA hydratase / 3-hydroxybutyryl-CoA epimerase / enoyl-CoA isomerase: fadB.
- Acetoacetyl-CoA <=> Acetyl-CoA. 2 Acetyl-CoA <=> CoA + Acetoacetyl-CoA (R00238, EC 2.3.1.9). Catalysed by acetyl-CoA C-acetyltransferase: A3224_05150.
- Pyruvate => Phosphoenolpyruvate. ATP + Pyruvate + H2O <=> AMP + Phosphoenolpyruvate + Orthophosphate (R00199, EC 2.7.9.2). Catalysed by pyruvate, water dikinase: A3224_07900.
- D-Erythrose 4-phosphate + Glycerone phosphate => Sedoheptulose 1,7-bisphosphate. Sedoheptulose 1,7-bisphosphate <=> Glycerone phosphate + D-Erythrose 4-phosphate (R01829, EC 4.1.2.13). Catalysed by fructose-bisphosphate aldolase, class I: A3224_10020; fructose-bisphosphate aldolase, class II: A3224_14440; fructose-bisphosphate aldolase, class I: A3224_01565.
- Hydrogen peroxide => Oxygen. 2 Hydrogen peroxide <=> Oxygen + 2 H2O (R00009, EC 1.11.1.6). Catalysed by catalase: A3224_00130.
- D-Glycerate => 3-Phospho-D-glycerate. ATP + D-Glycerate <=> ADP + 3-Phospho-D-glycerate (R01514, EC 2.7.1.31). Catalysed by D-glycerate 3-kinase: A3224_02945.
- (S)-Malate <=> Pyruvate. (S)-Malate + NAD+ <=> Pyruvate + CO2 + NADH + H+ (R00214, EC 1.1.1.38). Catalysed by malate dehydrogenase (oxaloacetate-decarboxylating): A3224_07270.
- Acetate => Acetyl-CoA. ATP + Acetate + CoA <=> AMP + Diphosphate + Acetyl-CoA (R00235, EC 6.2.1.1). Catalysed by acetyl-CoA synthetase: A3224_01480, A3224_04345.
- 10-Formyltetrahydrofolate => 5,10-Methenyltetrahydrofolate. 5,10-Methenyltetrahydrofolate + H2O <=> 10-Formyltetrahydrofolate + H+ (R01655, EC 3.5.4.9). Catalysed by methylenetetrahydrofolate dehydrogenase (NADP+) / methenyltetrahydrofolate cyclohydrolase: A3224_08855.
- 5,10-Methenyltetrahydrofolate => 5,10-Methylenetetrahydrofolate. 5,10-Methylenetetrahydrofolate + NADP+ <=> 5,10-Methenyltetrahydrofolate + NADPH (R01220, EC 1.5.1.5). Catalysed by methylenetetrahydrofolate dehydrogenase (NADP+) / methenyltetrahydrofolate cyclohydrolase: A3224_08855.
- 5,10-Methylenetetrahydrofolate => 5-Methyltetrahydrofolate. 5-Methyltetrahydrofolate + NAD+ <=> 5,10-Methylenetetrahydrofolate + NADH + H+ (R07168, EC 1.5.1.54). Catalysed by methylenetetrahydrofolate reductase (NADH): A3224_14530.
- 3-Oxopropanoate => Acetyl-CoA. 3-Oxopropanoate + CoA + NAD+ <=> Acetyl-CoA + CO2 + NADH + H+ (R00705, EC 1.2.1.18, 1.2.1.27). Catalysed by malonate-semialdehyde dehydrogenase (acetylating) / methylmalonate-semialdehyde dehydrogenase: A3224_09685, A3224_13805.
- 3-Oxopropanoate => Acetyl-CoA. 3-Oxopropanoate + CoA + NADP+ <=> Acetyl-CoA + CO2 + NADPH + H+ (R00706, EC 1.2.1.18). Catalysed by malonate-semialdehyde dehydrogenase (acetylating) / methylmalonate-semialdehyde dehydrogenase: A3224_09685, A3224_13805.
- 2-Dehydro-3-deoxy-D-gluconate => 2-Dehydro-3-deoxy-6-phospho-D-gluconate. ATP + 2-Dehydro-3-deoxy-D-gluconate <=> ADP + 2-Dehydro-3-deoxy-6-phospho-D-gluconate (R01541, EC 2.7.1.45). Catalysed by 2-dehydro-3-deoxygluconokinase: A3224_00405, A3224_01845, A3224_10270.
- Oxaloacetate => Phosphoenolpyruvate. ATP + Oxaloacetate <=> ADP + Phosphoenolpyruvate + CO2 (R00341, EC 4.1.1.49). Catalysed by phosphoenolpyruvate carboxykinase (ATP): A3224_15230.
- (S)-Malate <=> Pyruvate + CO2. (S)-Malate + NADP+ <=> Pyruvate + CO2 + NADPH + H+ (R00216, EC 1.1.1.40). Catalysed by malate dehydrogenase (oxaloacetate-decarboxylating)(NADP+): A3224_15690.
- D-Ribose 5-phosphate <=> 5-Phospho-alpha-D-ribose 1-diphosphate. ATP + D-Ribose 5-phosphate <=> AMP + 5-Phospho-alpha-D-ribose 1-diphosphate (R01049, EC 2.7.6.1). Catalysed by ribose-phosphate pyrophosphokinase: A3224_00320, A3224_04855.
- Pyruvate => Acetyl-CoA. Pyruvate + CoA + NAD+ <=> Acetyl-CoA + CO2 + NADH + H+ (R00209, EC 1.2.1.104). Catalysed by pyruvate dehydrogenase E1 component: aceE (A3224_12375); dihydrolipoyl dehydrogenase: A3224_05420; pyruvate dehydrogenase E2 component (dihydrolipoyllysine-residue acetyltransferase): A3224_12370.
- Crotonoyl-CoA => Butanoyl-CoA. Butanoyl-CoA + NAD+ <=> Crotonoyl-CoA + NADH + H+ (R01171, EC 1.3.1.44). Catalysed by enoyl-[acyl-carrier protein] reductase / trans-2-enoyl-CoA reductase (NAD+): A3224_12250.
- 2-Oxoglutarate => Succinyl-CoA. 2-Oxoglutarate + CoA + NAD+ <=> Succinyl-CoA + CO2 + NADH + H+ (R08549, EC 1.2.1.105). Catalysed by 2-oxoglutarate dehydrogenase E1 component: A3224_05410; dihydrolipoyl dehydrogenase: A3224_05420; 2-oxoglutarate dehydrogenase E2 component (dihydrolipoamide succinyltransferase): A3224_05415.
- alpha-D-Glucose 6-phosphate <=> beta-D-Fructose 6-phosphate (R02740, EC 5.3.1.9). Catalysed by glucose-6-phosphate isomerase: A3224_05515, A3224_11515.
- L-Serine => Ammonia + Pyruvate. L-Serine <=> Pyruvate + Ammonia (R00220, EC 4.3.1.17, 4.3.1.19). Catalysed by L-serine dehydratase: A3224_07365; threonine dehydratase: A3224_11000, A3224_14160.
- Formaldehyde => Formate. S-Formylglutathione + H2O <=> Formate + Glutathione (R00527, EC 3.1.2.12). Catalysed by S-formylglutathione hydrolase: A3224_03470, A3224_16130.
- Formaldehyde => Formate. S-(Hydroxymethyl)glutathione + NAD+ <=> S-Formylglutathione + NADH + H+ (R06983, EC 1.1.1.284). Catalysed by S-(hydroxymethyl)glutathione dehydrogenase / alcohol dehydrogenase: A3224_16125.

[Modules complete in this genome]
- Serine biosynthesis, glycerate-3P => serine (M00020)
- Cysteine biosynthesis, serine => cysteine (M00021)
- Citrate cycle, first carbon oxidation, oxaloacetate => 2-oxoglutarate (M00010)
- Citrate cycle, second carbon oxidation, 2-oxoglutarate => oxaloacetate (M00011)
- Glyoxylate cycle (M00012)
- Glycolysis, core module involving three-carbon compounds (M00002)
- Pentose phosphate pathway (Pentose phosphate cycle) (M00004)
- PRPP biosynthesis, ribose-5P => PRPP (M00005)
- Pentose phosphate pathway, oxidative phase, glucose-6P => ribulose-5P (M00006)
- Glycolysis (Embden-Meyerhof pathway), glucose => pyruvate (M00001)
- Pentose phosphate pathway, non-oxidative phase, fructose-6P => ribose-5P (M00007)
- Entner-Doudoroff pathway, glucose-6P => glyceraldehyde-3P + pyruvate (M00008)
- Citrate cycle (TCA cycle, Krebs cycle) (M00009)
- Glycine cleavage system (M00621)
- CAM (Crassulacean acid metabolism), dark (M00168)
- Pyruvate oxidation, pyruvate => acetyl-CoA (M00307)
- Methylcitrate cycle (M00982)
